# Nucleotide metabolism - Aquella oligotrophica
KEGG pathway nba01232
Organism: Aquella oligotrophica (Prokaryotes > Bacteria > Betaproteobacteria > Aquella)
Projected from a reference pathway through KEGG orthologs, so not all of it need apply to this organism.
Class: Pathway map

Deoxyribonucleotide biosynthesis, ADP/GDP/CDP/UDP => dATP/dGTP/dCTP/dUTP (module M00053, complete in this genome):
1) ADP => dADP. dADP + Thioredoxin disulfide + H2O <=> Thioredoxin + ADP (R02017, EC 1.17.4.1). Catalysed by ribonucleoside-diphosphate reductase alpha chain: CUN60_03520; ribonucleoside-diphosphate reductase beta chain: CUN60_06775.
2) dADP <=> dATP. ATP + dADP <=> ADP + dATP (R01137, EC 2.7.4.6). Catalysed by nucleoside-diphosphate kinase: CUN60_05265.
3) New starting compound: GDP => dGDP. dGDP + Thioredoxin disulfide + H2O <=> GDP + Thioredoxin (R02019, EC 1.17.4.1). Catalysed by ribonucleoside-diphosphate reductase alpha chain: CUN60_03520; ribonucleoside-diphosphate reductase beta chain: CUN60_06775.
4) dGDP <=> dGTP. ATP + dGDP <=> ADP + dGTP (R01857, EC 2.7.4.6). Catalysed by nucleoside-diphosphate kinase: CUN60_05265.
5) New starting compound: CDP => dCDP. dCDP + Thioredoxin disulfide + H2O <=> Thioredoxin + CDP (R02024, EC 1.17.4.1). Catalysed by ribonucleoside-diphosphate reductase alpha chain: CUN60_03520; ribonucleoside-diphosphate reductase beta chain: CUN60_06775.
6) dCDP <=> dCTP. ATP + dCDP <=> ADP + dCTP (R02326, EC 2.7.4.6). Catalysed by nucleoside-diphosphate kinase: CUN60_05265.
7) New starting compound: UDP <=> dUDP. dUDP + Thioredoxin disulfide + H2O <=> Thioredoxin + UDP (R02018, EC 1.17.4.1). Catalysed by ribonucleoside-diphosphate reductase alpha chain: CUN60_03520; ribonucleoside-diphosphate reductase beta chain: CUN60_06775.
8) dUDP <=> dUTP. ATP + dUDP <=> ADP + dUTP (R02331, EC 2.7.4.6). Catalysed by nucleoside-diphosphate kinase: CUN60_05265.

Pyrimidine deoxyribonucleotide biosynthesis, UDP => dTTP (module M00938, complete in this genome):
1) UDP <=> dUDP. Reaction R02018 (CUN60_03520, CUN60_06775), as in step 7 of module M00053.
2) dUDP <=> dUTP. Reaction R02331 (CUN60_05265), as in step 8 of module M00053.
3) dUTP => dUMP. dUTP + H2O <=> dUMP + Diphosphate (R02100, EC 3.6.1.23). Catalysed by dUTP diphosphatase: CUN60_08965.
4) dUMP => dTMP. dUMP + 5,10-Methylenetetrahydrofolate <=> Dihydrofolate + dTMP (R02101, EC 2.1.1.45). Catalysed by thymidylate synthase: CUN60_07860.
5) dTMP => dTDP. ATP + dTMP <=> ADP + dTDP (R02094, EC 2.7.4.9). Catalysed by dTMP kinase: CUN60_08565.
6) dTDP <=> dTTP. ATP + dTDP <=> ADP + dTTP (R02093, EC 2.7.4.6). Catalysed by nucleoside-diphosphate kinase: CUN60_05265.

Pyrimidine ribonucleotide biosynthesis, UMP => UDP/UTP,CDP/CTP (module M00052, complete in this genome):
1) UMP <=> UDP. ATP + UMP <=> ADP + UDP (R00158, EC 2.7.4.22). Catalysed by uridylate kinase: CUN60_00365.
2) UDP <=> UTP. ATP + UDP <=> ADP + UTP (R00156, EC 2.7.4.6). Catalysed by nucleoside-diphosphate kinase: CUN60_05265.
3) UTP => CTP. ATP + UTP + Ammonia <=> ADP + Orthophosphate + CTP (R00571, EC 6.3.4.2). Catalysed by CTP synthase: pyrG (CUN60_08400). Alternatively: ATP + UTP + L-Glutamine + H2O <=> ADP + Orthophosphate + CTP + L-Glutamate (R00573, EC 6.3.4.2). Catalysed by CTP synthase: pyrG.
4) CTP <=> CDP. ATP + CDP <=> ADP + CTP (R00570, EC 2.7.4.6). Catalysed by nucleoside-diphosphate kinase: CUN60_05265.

Adenine ribonucleotide biosynthesis, IMP => ADP,ATP (module M00049, complete in this genome):
1) IMP => N6-(1,2-Dicarboxyethyl)-AMP. GTP + IMP + L-Aspartate <=> GDP + Orthophosphate + N6-(1,2-Dicarboxyethyl)-AMP (R01135, EC 6.3.4.4). Catalysed by adenylosuccinate synthase: CUN60_08800.
2) N6-(1,2-Dicarboxyethyl)-AMP => AMP. N6-(1,2-Dicarboxyethyl)-AMP <=> Fumarate + AMP (R01083, EC 4.3.2.2). Catalysed by adenylosuccinate lyase: CUN60_06435.
3) AMP <=> ADP. ATP + AMP <=> 2 ADP (R00127, EC 2.7.4.3). Catalysed by adenylate kinase: CUN60_09885.
4) ADP <=> ATP. ATP + NDP <=> ADP + Nucleoside triphosphate (R00331, EC 2.7.4.6). Catalysed by nucleoside-diphosphate kinase: CUN60_05265.

Guanine ribonucleotide biosynthesis, IMP => GDP,GTP (module M00050, partly present):
1) IMP => Xanthosine 5'-phosphate. Reaction R01130. No gene is listed for this step.
2) Xanthosine 5'-phosphate => GMP. ATP + Xanthosine 5'-phosphate + Ammonia <=> AMP + Diphosphate + GMP (R01230, EC 6.3.5.2). Catalysed by GMP synthase (glutamine-hydrolysing): guaA (CUN60_00360), CUN60_01695. Alternatively: ATP + Xanthosine 5'-phosphate + L-Glutamine + H2O <=> AMP + Diphosphate + GMP + L-Glutamate (R01231, EC 6.3.5.2). Catalysed by GMP synthase (glutamine-hydrolysing): guaA, CUN60_01695.
3) GMP <=> GDP. ATP + GMP <=> ADP + GDP (R00332, EC 2.7.4.8). Catalysed by guanylate kinase: CUN60_09655.
4) GDP <=> GTP. ATP + GDP <=> ADP + GTP (R00330, EC 2.7.4.6). Catalysed by nucleoside-diphosphate kinase: CUN60_05265.

Adenine ribonucleotide degradation, AMP => Urate (module M00958, partly present):
1) AMP => IMP. Reaction R00181. No gene is listed for this step.
2) IMP => Inosine. IMP + H2O <=> Inosine + Orthophosphate (R01126, EC 3.1.3.5). Catalysed by 5'/3'-nucleotidase: surE (CUN60_10710); 5'-nucleotidase / UDP-sugar diphosphatase: CUN60_05225.
3) From the substrate of step 1: AMP => Adenosine. AMP + H2O <=> Adenosine + Orthophosphate (R00183, EC 3.1.3.5). Catalysed by 5'/3'-nucleotidase: surE; 5'-nucleotidase / UDP-sugar diphosphatase: CUN60_05225.
4) Adenosine => Inosine. Adenosine + H2O <=> Inosine + Ammonia (R01560, EC 3.5.4.4). Catalysed by adenosine deaminase: add (CUN60_11780); purine-nucleoside/S-methyl-5'-thioadenosine phosphorylase / adenosine deaminase: CUN60_05880.
5) Inosine <=> Hypoxanthine. Inosine + Orthophosphate <=> Hypoxanthine + alpha-D-Ribose 1-phosphate (R01863, EC 2.4.2.1). Catalysed by purine-nucleoside phosphorylase: deoD (CUN60_01505); purine-nucleoside/S-methyl-5'-thioadenosine phosphorylase / adenosine deaminase: CUN60_05880.
6) Hypoxanthine => Xanthine. Reaction R01768 or R01769. No gene is listed for this step.
7) Xanthine => Urate. Reaction R02103 or R02107. No gene is listed for this step.

Guanine ribonucleotide degradation, GMP => Urate (module M00959, partly present):
1) GMP => Guanosine. GMP + H2O <=> Guanosine + Orthophosphate (R01227, EC 3.1.3.5). Catalysed by 5'/3'-nucleotidase: surE; 5'-nucleotidase / UDP-sugar diphosphatase: CUN60_05225.
2) Guanosine <=> Guanine. Guanosine + Orthophosphate <=> Guanine + alpha-D-Ribose 1-phosphate (R02147, EC 2.4.2.1). Catalysed by purine-nucleoside phosphorylase: deoD; purine-nucleoside/S-methyl-5'-thioadenosine phosphorylase / adenosine deaminase: CUN60_05880.
3) Guanine => Xanthine. Guanine + H2O <=> Xanthine + Ammonia (R01676, EC 3.5.4.3). Catalysed by guanine deaminase: guaD (CUN60_00640), guaD (CUN60_10320).
4) Xanthine => Urate. Reaction R02103 or R02107. No gene is listed for this step.

Further reactions:
* Adenine <=> AMP. AMP + Diphosphate <=> Adenine + 5-Phospho-alpha-D-ribose 1-diphosphate (R00190, EC 2.4.2.7). Catalysed by adenine phosphoribosyltransferase: CUN60_07680.
* Adenine => Hypoxanthine. Adenine + H2O <=> Hypoxanthine + Ammonia (R01244, EC 3.5.4.2). Catalysed by adenine deaminase: CUN60_10290.
* Hypoxanthine => IMP. IMP + Diphosphate <=> Hypoxanthine + 5-Phospho-alpha-D-ribose 1-diphosphate (R01132, EC 2.4.2.8). Catalysed by hypoxanthine phosphoribosyltransferase: CUN60_03875.
* GMP => IMP. IMP + Ammonia + NADP+ <=> GMP + NADPH + H+ (R01134, EC 1.7.1.7). Catalysed by GMP reductase: CUN60_03490.
* dGTP => Deoxyguanosine. dGTP + H2O <=> Deoxyguanosine + Triphosphate (R01856, EC 3.1.5.1). Catalysed by dGTPase: CUN60_02160.
* dGMP => Deoxyguanosine. dGMP + H2O <=> Deoxyguanosine + Orthophosphate (R01968, EC 3.1.3.5). Catalysed by 5'/3'-nucleotidase: surE; 5'-nucleotidase / UDP-sugar diphosphatase: CUN60_05225.
* Deoxyguanosine <=> Guanine. Deoxyguanosine + Orthophosphate <=> Guanine + 2-Deoxy-D-ribose 1-phosphate (R01969, EC 2.4.2.1). Catalysed by purine-nucleoside phosphorylase: deoD.
* Guanine => GMP. GMP + Diphosphate <=> Guanine + 5-Phospho-alpha-D-ribose 1-diphosphate (R01229, EC 2.4.2.8). Catalysed by hypoxanthine phosphoribosyltransferase: CUN60_03875.
* dGMP <=> dGDP. ATP + dGMP <=> ADP + dGDP (R02090, EC 2.7.4.8). Catalysed by guanylate kinase: CUN60_09655.
* Uracil => UMP. UMP + Diphosphate <=> Uracil + 5-Phospho-alpha-D-ribose 1-diphosphate (R00966, EC 2.4.2.9). Catalysed by uracil phosphoribosyltransferase: CUN60_12005.
* UMP => Uridine. UMP + H2O <=> Uridine + Orthophosphate (R00963, EC 3.1.3.5). Catalysed by 5'/3'-nucleotidase: surE; 5'-nucleotidase / UDP-sugar diphosphatase: CUN60_05225.
* Uridine => UMP. ATP + Uridine <=> ADP + UMP (R00964, EC 2.7.1.48). Catalysed by uridine kinase: CUN60_00945, CUN60_00950.
* Uridine => UMP. GTP + Uridine <=> GDP + UMP (R00968, EC 2.7.1.48). Catalysed by uridine kinase: CUN60_00945, CUN60_00950.
* Uridine <=> Uracil. Uridine + Orthophosphate <=> Uracil + alpha-D-Ribose 1-phosphate (R01876, EC 2.4.2.3). Catalysed by uridine phosphorylase: CUN60_01005, CUN60_03355, CUN60_03360.
* CMP => Cytidine. CMP + H2O <=> Cytidine + Orthophosphate (R00511, EC 3.1.3.5). Catalysed by 5'/3'-nucleotidase: surE; 5'-nucleotidase / UDP-sugar diphosphatase: CUN60_05225.
* Cytidine => CMP. ATP + Cytidine <=> ADP + CMP (R00513, EC 2.7.1.48). Catalysed by uridine kinase: CUN60_00945, CUN60_00950.
* CMP <=> CDP. ATP + CMP <=> ADP + CDP (R00512, EC 2.7.4.25). Catalysed by CMP/dCMP kinase: CUN60_09645.
* Cytidine => CMP. GTP + Cytidine <=> GDP + CMP (R00517, EC 2.7.1.48). Catalysed by uridine kinase: CUN60_00945, CUN60_00950.
* Cytidine => Uridine. Cytidine + H2O <=> Uridine + Ammonia (R01878, EC 3.5.4.5). Catalysed by cytidine deaminase: CUN60_01015.
* dUMP => dUDP. ATP + dUMP <=> ADP + dUDP (R02098, EC 2.7.4.9). Catalysed by dTMP kinase: CUN60_08565.
* dUMP => Deoxyuridine. dUMP + H2O <=> Deoxyuridine + Orthophosphate (R02102, EC 3.1.3.5). Catalysed by 5'/3'-nucleotidase: surE; 5'-nucleotidase / UDP-sugar diphosphatase: CUN60_05225.
* Deoxyuridine => dUMP. ATP + Deoxyuridine <=> ADP + dUMP (R02099, EC 2.7.1.21). Catalysed by thymidine kinase: CUN60_12010.
* dCMP => Deoxycytidine. dCMP + H2O <=> Deoxycytidine + Orthophosphate (R01664, EC 3.1.3.5). Catalysed by 5'/3'-nucleotidase: surE; 5'-nucleotidase / UDP-sugar diphosphatase: CUN60_05225.
* dCMP <=> dCDP. ATP + dCMP <=> ADP + dCDP (R01665, EC 2.7.4.25). Catalysed by CMP/dCMP kinase: CUN60_09645.
* Deoxycytidine => Deoxyuridine. Deoxycytidine + H2O <=> Deoxyuridine + Ammonia (R02485, EC 3.5.4.5). Catalysed by cytidine deaminase: CUN60_01015.
* dCTP => dUTP. dCTP + H2O <=> dUTP + Ammonia (R02325, EC 3.5.4.13). Catalysed by dCTP deaminase: CUN60_03845.
* dTMP => Thymidine. dTMP + H2O <=> Thymidine + Orthophosphate (R01569, EC 3.1.3.5). Catalysed by 5'/3'-nucleotidase: surE; 5'-nucleotidase / UDP-sugar diphosphatase: CUN60_05225.
* Thymidine => dTMP. ATP + Thymidine <=> ADP + dTMP (R01567, EC 2.7.1.21). Catalysed by thymidine kinase: CUN60_12010.
* dTTP => dTMP. dTTP + H2O <=> dTMP + Diphosphate (R11323, EC 3.6.1.-). Catalysed by nucleoside triphosphate pyrophosphatase: maf (CUN60_03570).
* Adenosine <=> Adenine. Adenosine + Orthophosphate <=> Adenine + alpha-D-Ribose 1-phosphate (R01561, EC 2.4.2.1). Catalysed by purine-nucleoside phosphorylase: deoD; purine-nucleoside/S-methyl-5'-thioadenosine phosphorylase / adenosine deaminase: CUN60_05880.
* Xanthine => Xanthosine 5'-phosphate. Xanthosine 5'-phosphate + Diphosphate <=> Xanthine + 5-Phospho-alpha-D-ribose 1-diphosphate (R02142, EC 2.4.2.8). Catalysed by hypoxanthine phosphoribosyltransferase: CUN60_03875.
* Xanthosine 5'-phosphate => Xanthosine. Xanthosine 5'-phosphate + H2O <=> Xanthosine + Orthophosphate (R02719, EC 3.1.3.5). Catalysed by 5'/3'-nucleotidase: surE; 5'-nucleotidase / UDP-sugar diphosphatase: CUN60_05225.
* Xanthosine <=> Xanthine. Xanthosine + Orthophosphate <=> Xanthine + alpha-D-Ribose 1-phosphate (R02297, EC 2.4.2.1). Catalysed by purine-nucleoside phosphorylase: deoD.
* UTP => UMP. UTP + H2O <=> UMP + Diphosphate (R00662, EC 3.6.1.-). Catalysed by nucleoside triphosphate pyrophosphatase: maf.
* CTP => CMP. CTP + H2O <=> CMP + Diphosphate (R00515, EC 3.6.1.-). Catalysed by nucleoside triphosphate pyrophosphatase: maf.
* XTP => Xanthosine 5'-phosphate. XTP + H2O <=> Xanthosine 5'-phosphate + Diphosphate (R02720, EC 3.6.1.66). Catalysed by XTP/dITP diphosphohydrolase: rdgB (CUN60_02500).
* dIDP <=> dITP. ATP + dIDP <=> ADP + dITP (R03530, EC 2.7.4.6). Catalysed by nucleoside-diphosphate kinase: CUN60_05265.
* dITP => 2'-Deoxyinosine 5'-phosphate. dITP + H2O <=> 2'-Deoxyinosine 5'-phosphate + Diphosphate (R03531, EC 3.6.1.66). Catalysed by XTP/dITP diphosphohydrolase: rdgB.
* 2'-Deoxyinosine 5'-phosphate => Deoxyinosine. 2'-Deoxyinosine 5'-phosphate + H2O <=> Deoxyinosine + Orthophosphate (R12958, EC 3.1.3.5). Catalysed by 5'/3'-nucleotidase: surE; 5'-nucleotidase / UDP-sugar diphosphatase: CUN60_05225.
* Deoxyinosine <=> Hypoxanthine. Deoxyinosine + Orthophosphate <=> Hypoxanthine + 2-Deoxy-D-ribose 1-phosphate (R02748, EC 2.4.2.1). Catalysed by purine-nucleoside phosphorylase: deoD.
* IDP <=> ITP. ATP + IDP <=> ADP + ITP (R00722, EC 2.7.4.6). Catalysed by nucleoside-diphosphate kinase: CUN60_05265.
* dAMP <=> dADP. ATP + dAMP <=> ADP + dADP (R01547, EC 2.7.4.3). Catalysed by adenylate kinase: CUN60_09885.
* dAMP => Deoxyadenosine. dAMP + H2O <=> Deoxyadenosine + Orthophosphate (R02088, EC 3.1.3.5). Catalysed by 5'/3'-nucleotidase: surE; 5'-nucleotidase / UDP-sugar diphosphatase: CUN60_05225.
* Deoxyadenosine => Deoxyinosine. Deoxyadenosine + H2O <=> Deoxyinosine + Ammonia (R02556, EC 3.5.4.4). Catalysed by adenosine deaminase: add.
* Deoxyadenosine <=> Adenine. Deoxyadenosine + Orthophosphate <=> Adenine + 2-Deoxy-D-ribose 1-phosphate (R02557, EC 2.4.2.1). Catalysed by purine-nucleoside phosphorylase: deoD.

Modules complete in this genome:
* Adenine ribonucleotide biosynthesis, IMP => ADP,ATP (M00049)
* Pyrimidine ribonucleotide biosynthesis, UMP => UDP/UTP,CDP/CTP (M00052)
* Deoxyribonucleotide biosynthesis, ADP/GDP/CDP/UDP => dATP/dGTP/dCTP/dUTP (M00053)
* Pyrimidine deoxyribonucleotide biosynthesis, UDP => dTTP (M00938)
